One subsystem of AGORA2 Lactobacillus plantarum subsp plantarum NC8, a genome-scale metabolic model of Lactobacillus plantarum subsp plantarum NC8, version 2.01: 4 reactions and 11 genes.
Reactions are grouped by the subsystem they have in other AGORA2 strains.

1. 5aizc decarboxylase, EC 4.1.1.21
   5-amino-1-(5-phospho-D-ribosyl)imidazole-4-carboxylate + H+ => 5-amino-1-(5-phospho-D-ribosyl)imidazole + CO2  (cytoplasm)
   Genes: ((NC8_RS14045 or NC8_RS07680) and NC8_RS14050) or NC8_RS07680 or NC8_RS14045 or NC8_RS14050

2. 5-Hydroxyisourate amidohydrolase
   5-Hydroxyisourate + H2O <=> 5-Hydroxy-2-oxo-4-ureido-2,5-dihydro-1H-imidazole-5-carboxylate + H+  (cytoplasm)
   Genes: NC8_RS13945 or C7M33_RS02440

3. adenosine hydrolase, EC 3.2.2.8
   Adenosine + H2O => Adenine + D-ribose  (cytoplasm)
   Genes: C7M33_RS02970 or NC8_RS04455 or NC8_RS13570

4. xanthine phosphoribosyltransferase, EC 2.4.2.22, 2.4.2.8
   5-Phospho-alpha-D-ribose 1-diphosphate + Xanthine => Diphosphate + Xanthosine 5-phosphate  (cytoplasm)
   Genes: NC8_RS05180 or NC8_RS07670 or WP_003644126.1

Subsystem: Purine catabolism